ecYeastGEM_Std (SysBioChalmers/workshops): Glycerophospholipid metabolism (part 4 of 10)
Organism: Saccharomyces cerevisiae S288C
1019 reactions and 41 genes.

reaction | equation | compartment | EC | gene rule | PMID
TAG lipase (1-16:0, 2-16:1, 3-16:1), lipid particle (No1) | 2.2584e-05 prot_P38139 [cytoplasm] + pmet_r_3265 [lipid particle] -> H+ [lipid particle] + palmitoleate [lipid particle] + diglyceride (1-16:0, 2-16:1) [lipid particle] | several | - | LDH1 | -
TAG lipase (1-16:0, 2-16:1, 3-16:1), lipid particle (No2) | 2.2584e-05 prot_P36165 [cytoplasm] + pmet_r_3265 [lipid particle] -> H+ [lipid particle] + palmitoleate [lipid particle] + diglyceride (1-16:0, 2-16:1) [lipid particle] | several | - | TGL4 | -
TAG lipase (1-16:0, 2-16:1, 3-16:1), lipid particle (No3) | 2.2584e-05 prot_P40308 [cytoplasm] + pmet_r_3265 [lipid particle] -> H+ [lipid particle] + palmitoleate [lipid particle] + diglyceride (1-16:0, 2-16:1) [lipid particle] | several | - | TGL3 | -
TAG lipase (1-16:0, 2-16:1, 3-16:1), lipid particle (No4) | 2.2584e-05 prot_Q12043 [cytoplasm] + pmet_r_3265 [lipid particle] -> H+ [lipid particle] + palmitoleate [lipid particle] + diglyceride (1-16:0, 2-16:1) [lipid particle] | several | - | TGL5 | -
TAG lipase (1-16:0, 2-16:1, 3-18:0), lipid particle (arm) | triglyceride (1-16:0, 2-16:1, 3-18:0) + H2O -> pmet_r_3266 | lipid particle | - | LDH1 or TGL4 or TGL3 or TGL5 | -
TAG lipase (1-16:0, 2-16:1, 3-18:0), lipid particle (No1) | 2.2584e-05 prot_P38139 [cytoplasm] + pmet_r_3266 [lipid particle] -> H+ [lipid particle] + stearate [lipid particle] + diglyceride (1-16:0, 2-16:1) [lipid particle] | several | - | LDH1 | -
TAG lipase (1-16:0, 2-16:1, 3-18:0), lipid particle (No2) | 2.2584e-05 prot_P36165 [cytoplasm] + pmet_r_3266 [lipid particle] -> H+ [lipid particle] + stearate [lipid particle] + diglyceride (1-16:0, 2-16:1) [lipid particle] | several | - | TGL4 | -
TAG lipase (1-16:0, 2-16:1, 3-18:0), lipid particle (No3) | 2.2584e-05 prot_P40308 [cytoplasm] + pmet_r_3266 [lipid particle] -> H+ [lipid particle] + stearate [lipid particle] + diglyceride (1-16:0, 2-16:1) [lipid particle] | several | - | TGL3 | -
TAG lipase (1-16:0, 2-16:1, 3-18:0), lipid particle (No4) | 2.2584e-05 prot_Q12043 [cytoplasm] + pmet_r_3266 [lipid particle] -> H+ [lipid particle] + stearate [lipid particle] + diglyceride (1-16:0, 2-16:1) [lipid particle] | several | - | TGL5 | -
TAG lipase (1-16:0, 2-16:1, 3-18:1), lipid particle (arm) | triglyceride (1-16:0, 2-16:1, 3-18:1) + H2O -> pmet_r_3267 | lipid particle | - | LDH1 or TGL4 or TGL3 or TGL5 | -
TAG lipase (1-16:0, 2-16:1, 3-18:1), lipid particle (No1) | 2.2584e-05 prot_P38139 [cytoplasm] + pmet_r_3267 [lipid particle] -> H+ [lipid particle] + oleate [lipid particle] + diglyceride (1-16:0, 2-16:1) [lipid particle] | several | - | LDH1 | -
TAG lipase (1-16:0, 2-16:1, 3-18:1), lipid particle (No2) | 2.2584e-05 prot_P36165 [cytoplasm] + pmet_r_3267 [lipid particle] -> H+ [lipid particle] + oleate [lipid particle] + diglyceride (1-16:0, 2-16:1) [lipid particle] | several | - | TGL4 | -
TAG lipase (1-16:0, 2-16:1, 3-18:1), lipid particle (No3) | 2.2584e-05 prot_P40308 [cytoplasm] + pmet_r_3267 [lipid particle] -> H+ [lipid particle] + oleate [lipid particle] + diglyceride (1-16:0, 2-16:1) [lipid particle] | several | - | TGL3 | -
TAG lipase (1-16:0, 2-16:1, 3-18:1), lipid particle (No4) | 2.2584e-05 prot_Q12043 [cytoplasm] + pmet_r_3267 [lipid particle] -> H+ [lipid particle] + oleate [lipid particle] + diglyceride (1-16:0, 2-16:1) [lipid particle] | several | - | TGL5 | -
TAG lipase (1-16:1, 2-16:1, 3-16:0), lipid particle (arm) | triglyceride (1-16:1, 2-16:1, 3-16:0) + H2O -> pmet_r_3268 | lipid particle | - | LDH1 or TGL4 or TGL3 or TGL5 | -
TAG lipase (1-16:1, 2-16:1, 3-16:0), lipid particle (No1) | 2.2584e-05 prot_P38139 [cytoplasm] + pmet_r_3268 [lipid particle] -> H+ [lipid particle] + palmitate [lipid particle] + diglyceride (1-16:1, 2-16:1) [lipid particle] | several | - | LDH1 | -
TAG lipase (1-16:1, 2-16:1, 3-16:0), lipid particle (No2) | 2.2584e-05 prot_P36165 [cytoplasm] + pmet_r_3268 [lipid particle] -> H+ [lipid particle] + palmitate [lipid particle] + diglyceride (1-16:1, 2-16:1) [lipid particle] | several | - | TGL4 | -
TAG lipase (1-16:1, 2-16:1, 3-16:0), lipid particle (No3) | 2.2584e-05 prot_P40308 [cytoplasm] + pmet_r_3268 [lipid particle] -> H+ [lipid particle] + palmitate [lipid particle] + diglyceride (1-16:1, 2-16:1) [lipid particle] | several | - | TGL3 | -
TAG lipase (1-16:1, 2-16:1, 3-16:0), lipid particle (No4) | 2.2584e-05 prot_Q12043 [cytoplasm] + pmet_r_3268 [lipid particle] -> H+ [lipid particle] + palmitate [lipid particle] + diglyceride (1-16:1, 2-16:1) [lipid particle] | several | - | TGL5 | -
TAG lipase (1-16:1, 2-16:1, 3-16:1), lipid particle (arm) | triglyceride (1-16:1, 2-16:1, 3-16:1) + H2O -> pmet_r_3269 | lipid particle | - | LDH1 or TGL4 or TGL3 or TGL5 | -
TAG lipase (1-16:1, 2-16:1, 3-16:1), lipid particle (No1) | 2.2584e-05 prot_P38139 [cytoplasm] + pmet_r_3269 [lipid particle] -> H+ [lipid particle] + palmitoleate [lipid particle] + diglyceride (1-16:1, 2-16:1) [lipid particle] | several | - | LDH1 | -
TAG lipase (1-16:1, 2-16:1, 3-16:1), lipid particle (No2) | 2.2584e-05 prot_P36165 [cytoplasm] + pmet_r_3269 [lipid particle] -> H+ [lipid particle] + palmitoleate [lipid particle] + diglyceride (1-16:1, 2-16:1) [lipid particle] | several | - | TGL4 | -
TAG lipase (1-16:1, 2-16:1, 3-16:1), lipid particle (No3) | 2.2584e-05 prot_P40308 [cytoplasm] + pmet_r_3269 [lipid particle] -> H+ [lipid particle] + palmitoleate [lipid particle] + diglyceride (1-16:1, 2-16:1) [lipid particle] | several | - | TGL3 | -
TAG lipase (1-16:1, 2-16:1, 3-16:1), lipid particle (No4) | 2.2584e-05 prot_Q12043 [cytoplasm] + pmet_r_3269 [lipid particle] -> H+ [lipid particle] + palmitoleate [lipid particle] + diglyceride (1-16:1, 2-16:1) [lipid particle] | several | - | TGL5 | -
TAG lipase (1-16:1, 2-16:1, 3-18:0), lipid particle (arm) | triglyceride (1-16:1, 2-16:1, 3-18:0) + H2O -> pmet_r_3270 | lipid particle | - | LDH1 or TGL4 or TGL3 or TGL5 | -
TAG lipase (1-16:1, 2-16:1, 3-18:0), lipid particle (No1) | 2.2584e-05 prot_P38139 [cytoplasm] + pmet_r_3270 [lipid particle] -> H+ [lipid particle] + stearate [lipid particle] + diglyceride (1-16:1, 2-16:1) [lipid particle] | several | - | LDH1 | -
TAG lipase (1-16:1, 2-16:1, 3-18:0), lipid particle (No2) | 2.2584e-05 prot_P36165 [cytoplasm] + pmet_r_3270 [lipid particle] -> H+ [lipid particle] + stearate [lipid particle] + diglyceride (1-16:1, 2-16:1) [lipid particle] | several | - | TGL4 | -
TAG lipase (1-16:1, 2-16:1, 3-18:0), lipid particle (No3) | 2.2584e-05 prot_P40308 [cytoplasm] + pmet_r_3270 [lipid particle] -> H+ [lipid particle] + stearate [lipid particle] + diglyceride (1-16:1, 2-16:1) [lipid particle] | several | - | TGL3 | -
TAG lipase (1-16:1, 2-16:1, 3-18:0), lipid particle (No4) | 2.2584e-05 prot_Q12043 [cytoplasm] + pmet_r_3270 [lipid particle] -> H+ [lipid particle] + stearate [lipid particle] + diglyceride (1-16:1, 2-16:1) [lipid particle] | several | - | TGL5 | -
TAG lipase (1-16:1, 2-16:1, 3-18:1), lipid particle (arm) | triglyceride (1-16:1, 2-16:1, 3-18:1) + H2O -> pmet_r_3271 | lipid particle | - | LDH1 or TGL4 or TGL3 or TGL5 | -
TAG lipase (1-16:1, 2-16:1, 3-18:1), lipid particle (No1) | 2.2584e-05 prot_P38139 [cytoplasm] + pmet_r_3271 [lipid particle] -> H+ [lipid particle] + oleate [lipid particle] + diglyceride (1-16:1, 2-16:1) [lipid particle] | several | - | LDH1 | -
TAG lipase (1-16:1, 2-16:1, 3-18:1), lipid particle (No2) | 2.2584e-05 prot_P36165 [cytoplasm] + pmet_r_3271 [lipid particle] -> H+ [lipid particle] + oleate [lipid particle] + diglyceride (1-16:1, 2-16:1) [lipid particle] | several | - | TGL4 | -
TAG lipase (1-16:1, 2-16:1, 3-18:1), lipid particle (No3) | 2.2584e-05 prot_P40308 [cytoplasm] + pmet_r_3271 [lipid particle] -> H+ [lipid particle] + oleate [lipid particle] + diglyceride (1-16:1, 2-16:1) [lipid particle] | several | - | TGL3 | -
TAG lipase (1-16:1, 2-16:1, 3-18:1), lipid particle (No4) | 2.2584e-05 prot_Q12043 [cytoplasm] + pmet_r_3271 [lipid particle] -> H+ [lipid particle] + oleate [lipid particle] + diglyceride (1-16:1, 2-16:1) [lipid particle] | several | - | TGL5 | -
TAG lipase (1-18:0, 2-16:1, 3-16:0), lipid particle (arm) | triglyceride (1-18:0, 2-16:1, 3-16:0) + H2O -> pmet_r_3272 | lipid particle | - | LDH1 or TGL4 or TGL3 or TGL5 | -
TAG lipase (1-18:0, 2-16:1, 3-16:0), lipid particle (No1) | 2.2584e-05 prot_P38139 [cytoplasm] + pmet_r_3272 [lipid particle] -> H+ [lipid particle] + palmitate [lipid particle] + diglyceride (1-18:0, 2-16:1) [lipid particle] | several | - | LDH1 | -
TAG lipase (1-18:0, 2-16:1, 3-16:0), lipid particle (No2) | 2.2584e-05 prot_P36165 [cytoplasm] + pmet_r_3272 [lipid particle] -> H+ [lipid particle] + palmitate [lipid particle] + diglyceride (1-18:0, 2-16:1) [lipid particle] | several | - | TGL4 | -
TAG lipase (1-18:0, 2-16:1, 3-16:0), lipid particle (No3) | 2.2584e-05 prot_P40308 [cytoplasm] + pmet_r_3272 [lipid particle] -> H+ [lipid particle] + palmitate [lipid particle] + diglyceride (1-18:0, 2-16:1) [lipid particle] | several | - | TGL3 | -
TAG lipase (1-18:0, 2-16:1, 3-16:0), lipid particle (No4) | 2.2584e-05 prot_Q12043 [cytoplasm] + pmet_r_3272 [lipid particle] -> H+ [lipid particle] + palmitate [lipid particle] + diglyceride (1-18:0, 2-16:1) [lipid particle] | several | - | TGL5 | -
TAG lipase (1-18:0, 2-16:1, 3-16:1), lipid particle (arm) | triglyceride (1-18:0, 2-16:1, 3-16:1) + H2O -> pmet_r_3273 | lipid particle | - | LDH1 or TGL4 or TGL3 or TGL5 | -
TAG lipase (1-18:0, 2-16:1, 3-16:1), lipid particle (No1) | 2.2584e-05 prot_P38139 [cytoplasm] + pmet_r_3273 [lipid particle] -> H+ [lipid particle] + palmitoleate [lipid particle] + diglyceride (1-18:0, 2-16:1) [lipid particle] | several | - | LDH1 | -
TAG lipase (1-18:0, 2-16:1, 3-16:1), lipid particle (No2) | 2.2584e-05 prot_P36165 [cytoplasm] + pmet_r_3273 [lipid particle] -> H+ [lipid particle] + palmitoleate [lipid particle] + diglyceride (1-18:0, 2-16:1) [lipid particle] | several | - | TGL4 | -
TAG lipase (1-18:0, 2-16:1, 3-16:1), lipid particle (No3) | 2.2584e-05 prot_P40308 [cytoplasm] + pmet_r_3273 [lipid particle] -> H+ [lipid particle] + palmitoleate [lipid particle] + diglyceride (1-18:0, 2-16:1) [lipid particle] | several | - | TGL3 | -
TAG lipase (1-18:0, 2-16:1, 3-16:1), lipid particle (No4) | 2.2584e-05 prot_Q12043 [cytoplasm] + pmet_r_3273 [lipid particle] -> H+ [lipid particle] + palmitoleate [lipid particle] + diglyceride (1-18:0, 2-16:1) [lipid particle] | several | - | TGL5 | -
TAG lipase (1-18:0, 2-16:1, 3-18:0), lipid particle (arm) | triglyceride (1-18:0, 2-16:1, 3-18:0) + H2O -> pmet_r_3274 | lipid particle | - | LDH1 or TGL4 or TGL3 or TGL5 | -
TAG lipase (1-18:0, 2-16:1, 3-18:0), lipid particle (No1) | 2.2584e-05 prot_P38139 [cytoplasm] + pmet_r_3274 [lipid particle] -> H+ [lipid particle] + stearate [lipid particle] + diglyceride (1-18:0, 2-16:1) [lipid particle] | several | - | LDH1 | -
TAG lipase (1-18:0, 2-16:1, 3-18:0), lipid particle (No2) | 2.2584e-05 prot_P36165 [cytoplasm] + pmet_r_3274 [lipid particle] -> H+ [lipid particle] + stearate [lipid particle] + diglyceride (1-18:0, 2-16:1) [lipid particle] | several | - | TGL4 | -
TAG lipase (1-18:0, 2-16:1, 3-18:0), lipid particle (No3) | 2.2584e-05 prot_P40308 [cytoplasm] + pmet_r_3274 [lipid particle] -> H+ [lipid particle] + stearate [lipid particle] + diglyceride (1-18:0, 2-16:1) [lipid particle] | several | - | TGL3 | -
TAG lipase (1-18:0, 2-16:1, 3-18:0), lipid particle (No4) | 2.2584e-05 prot_Q12043 [cytoplasm] + pmet_r_3274 [lipid particle] -> H+ [lipid particle] + stearate [lipid particle] + diglyceride (1-18:0, 2-16:1) [lipid particle] | several | - | TGL5 | -
TAG lipase (1-18:0, 2-16:1, 3-18:1), lipid particle (arm) | triglyceride (1-18:0, 2-16:1, 3-18:1) + H2O -> pmet_r_3275 | lipid particle | - | LDH1 or TGL4 or TGL3 or TGL5 | -
TAG lipase (1-18:0, 2-16:1, 3-18:1), lipid particle (No1) | 2.2584e-05 prot_P38139 [cytoplasm] + pmet_r_3275 [lipid particle] -> H+ [lipid particle] + oleate [lipid particle] + diglyceride (1-18:0, 2-16:1) [lipid particle] | several | - | LDH1 | -
TAG lipase (1-18:0, 2-16:1, 3-18:1), lipid particle (No2) | 2.2584e-05 prot_P36165 [cytoplasm] + pmet_r_3275 [lipid particle] -> H+ [lipid particle] + oleate [lipid particle] + diglyceride (1-18:0, 2-16:1) [lipid particle] | several | - | TGL4 | -
TAG lipase (1-18:0, 2-16:1, 3-18:1), lipid particle (No3) | 2.2584e-05 prot_P40308 [cytoplasm] + pmet_r_3275 [lipid particle] -> H+ [lipid particle] + oleate [lipid particle] + diglyceride (1-18:0, 2-16:1) [lipid particle] | several | - | TGL3 | -
TAG lipase (1-18:0, 2-16:1, 3-18:1), lipid particle (No4) | 2.2584e-05 prot_Q12043 [cytoplasm] + pmet_r_3275 [lipid particle] -> H+ [lipid particle] + oleate [lipid particle] + diglyceride (1-18:0, 2-16:1) [lipid particle] | several | - | TGL5 | -
TAG lipase (1-18:1, 2-16:1, 3-16:0), lipid particle (arm) | triglyceride (1-18:1, 2-16:1, 3-16:0) + H2O -> pmet_r_3276 | lipid particle | - | LDH1 or TGL4 or TGL3 or TGL5 | -
TAG lipase (1-18:1, 2-16:1, 3-16:0), lipid particle (No1) | 2.2584e-05 prot_P38139 [cytoplasm] + pmet_r_3276 [lipid particle] -> H+ [lipid particle] + palmitate [lipid particle] + diglyceride (1-18:1, 2-16:1) [lipid particle] | several | - | LDH1 | -
TAG lipase (1-18:1, 2-16:1, 3-16:0), lipid particle (No2) | 2.2584e-05 prot_P36165 [cytoplasm] + pmet_r_3276 [lipid particle] -> H+ [lipid particle] + palmitate [lipid particle] + diglyceride (1-18:1, 2-16:1) [lipid particle] | several | - | TGL4 | -
TAG lipase (1-18:1, 2-16:1, 3-16:0), lipid particle (No3) | 2.2584e-05 prot_P40308 [cytoplasm] + pmet_r_3276 [lipid particle] -> H+ [lipid particle] + palmitate [lipid particle] + diglyceride (1-18:1, 2-16:1) [lipid particle] | several | - | TGL3 | -
TAG lipase (1-18:1, 2-16:1, 3-16:0), lipid particle (No4) | 2.2584e-05 prot_Q12043 [cytoplasm] + pmet_r_3276 [lipid particle] -> H+ [lipid particle] + palmitate [lipid particle] + diglyceride (1-18:1, 2-16:1) [lipid particle] | several | - | TGL5 | -
TAG lipase (1-18:1, 2-16:1, 3-16:1), lipid particle (arm) | triglyceride (1-18:1, 2-16:1, 3-16:1) + H2O -> pmet_r_3277 | lipid particle | - | LDH1 or TGL4 or TGL3 or TGL5 | -
TAG lipase (1-18:1, 2-16:1, 3-16:1), lipid particle (No1) | 2.2584e-05 prot_P38139 [cytoplasm] + pmet_r_3277 [lipid particle] -> H+ [lipid particle] + palmitoleate [lipid particle] + diglyceride (1-18:1, 2-16:1) [lipid particle] | several | - | LDH1 | -
TAG lipase (1-18:1, 2-16:1, 3-16:1), lipid particle (No2) | 2.2584e-05 prot_P36165 [cytoplasm] + pmet_r_3277 [lipid particle] -> H+ [lipid particle] + palmitoleate [lipid particle] + diglyceride (1-18:1, 2-16:1) [lipid particle] | several | - | TGL4 | -
TAG lipase (1-18:1, 2-16:1, 3-16:1), lipid particle (No3) | 2.2584e-05 prot_P40308 [cytoplasm] + pmet_r_3277 [lipid particle] -> H+ [lipid particle] + palmitoleate [lipid particle] + diglyceride (1-18:1, 2-16:1) [lipid particle] | several | - | TGL3 | -
TAG lipase (1-18:1, 2-16:1, 3-16:1), lipid particle (No4) | 2.2584e-05 prot_Q12043 [cytoplasm] + pmet_r_3277 [lipid particle] -> H+ [lipid particle] + palmitoleate [lipid particle] + diglyceride (1-18:1, 2-16:1) [lipid particle] | several | - | TGL5 | -
TAG lipase (1-18:1, 2-16:1, 3-18:0), lipid particle (arm) | triglyceride (1-18:1, 2-16:1, 3-18:0) + H2O -> pmet_r_3278 | lipid particle | - | LDH1 or TGL4 or TGL3 or TGL5 | -
TAG lipase (1-18:1, 2-16:1, 3-18:0), lipid particle (No1) | 2.2584e-05 prot_P38139 [cytoplasm] + pmet_r_3278 [lipid particle] -> H+ [lipid particle] + stearate [lipid particle] + diglyceride (1-18:1, 2-16:1) [lipid particle] | several | - | LDH1 | -
TAG lipase (1-18:1, 2-16:1, 3-18:0), lipid particle (No2) | 2.2584e-05 prot_P36165 [cytoplasm] + pmet_r_3278 [lipid particle] -> H+ [lipid particle] + stearate [lipid particle] + diglyceride (1-18:1, 2-16:1) [lipid particle] | several | - | TGL4 | -
TAG lipase (1-18:1, 2-16:1, 3-18:0), lipid particle (No3) | 2.2584e-05 prot_P40308 [cytoplasm] + pmet_r_3278 [lipid particle] -> H+ [lipid particle] + stearate [lipid particle] + diglyceride (1-18:1, 2-16:1) [lipid particle] | several | - | TGL3 | -
TAG lipase (1-18:1, 2-16:1, 3-18:0), lipid particle (No4) | 2.2584e-05 prot_Q12043 [cytoplasm] + pmet_r_3278 [lipid particle] -> H+ [lipid particle] + stearate [lipid particle] + diglyceride (1-18:1, 2-16:1) [lipid particle] | several | - | TGL5 | -
TAG lipase (1-18:1, 2-16:1, 3-18:1), lipid particle (arm) | triglyceride (1-18:1, 2-16:1, 3-18:1) + H2O -> pmet_r_3279 | lipid particle | - | LDH1 or TGL4 or TGL3 or TGL5 | -
TAG lipase (1-18:1, 2-16:1, 3-18:1), lipid particle (No1) | 2.2584e-05 prot_P38139 [cytoplasm] + pmet_r_3279 [lipid particle] -> H+ [lipid particle] + oleate [lipid particle] + diglyceride (1-18:1, 2-16:1) [lipid particle] | several | - | LDH1 | -
TAG lipase (1-18:1, 2-16:1, 3-18:1), lipid particle (No2) | 2.2584e-05 prot_P36165 [cytoplasm] + pmet_r_3279 [lipid particle] -> H+ [lipid particle] + oleate [lipid particle] + diglyceride (1-18:1, 2-16:1) [lipid particle] | several | - | TGL4 | -
TAG lipase (1-18:1, 2-16:1, 3-18:1), lipid particle (No3) | 2.2584e-05 prot_P40308 [cytoplasm] + pmet_r_3279 [lipid particle] -> H+ [lipid particle] + oleate [lipid particle] + diglyceride (1-18:1, 2-16:1) [lipid particle] | several | - | TGL3 | -
TAG lipase (1-18:1, 2-16:1, 3-18:1), lipid particle (No4) | 2.2584e-05 prot_Q12043 [cytoplasm] + pmet_r_3279 [lipid particle] -> H+ [lipid particle] + oleate [lipid particle] + diglyceride (1-18:1, 2-16:1) [lipid particle] | several | - | TGL5 | -
TAG lipase (1-16:0, 2-18:1, 3-16:0), lipid particle (arm) | triglyceride (1-16:0, 2-18:1, 3-16:0) + H2O -> pmet_r_3280 | lipid particle | - | LDH1 or TGL4 or TGL3 or TGL5 | -
TAG lipase (1-16:0, 2-18:1, 3-16:0), lipid particle (No1) | 2.2584e-05 prot_P38139 [cytoplasm] + pmet_r_3280 [lipid particle] -> H+ [lipid particle] + palmitate [lipid particle] + diglyceride (1-16:0, 2-18:1) [lipid particle] | several | - | LDH1 | -
TAG lipase (1-16:0, 2-18:1, 3-16:0), lipid particle (No2) | 2.2584e-05 prot_P36165 [cytoplasm] + pmet_r_3280 [lipid particle] -> H+ [lipid particle] + palmitate [lipid particle] + diglyceride (1-16:0, 2-18:1) [lipid particle] | several | - | TGL4 | -
TAG lipase (1-16:0, 2-18:1, 3-16:0), lipid particle (No3) | 2.2584e-05 prot_P40308 [cytoplasm] + pmet_r_3280 [lipid particle] -> H+ [lipid particle] + palmitate [lipid particle] + diglyceride (1-16:0, 2-18:1) [lipid particle] | several | - | TGL3 | -
TAG lipase (1-16:0, 2-18:1, 3-16:0), lipid particle (No4) | 2.2584e-05 prot_Q12043 [cytoplasm] + pmet_r_3280 [lipid particle] -> H+ [lipid particle] + palmitate [lipid particle] + diglyceride (1-16:0, 2-18:1) [lipid particle] | several | - | TGL5 | -
TAG lipase (1-16:0, 2-18:1, 3-16:1), lipid particle (arm) | triglyceride (1-16:0, 2-18:1, 3-16:1) + H2O -> pmet_r_3281 | lipid particle | - | LDH1 or TGL4 or TGL3 or TGL5 | -
TAG lipase (1-16:0, 2-18:1, 3-16:1), lipid particle (No1) | 2.2584e-05 prot_P38139 [cytoplasm] + pmet_r_3281 [lipid particle] -> H+ [lipid particle] + palmitoleate [lipid particle] + diglyceride (1-16:0, 2-18:1) [lipid particle] | several | - | LDH1 | -
TAG lipase (1-16:0, 2-18:1, 3-16:1), lipid particle (No2) | 2.2584e-05 prot_P36165 [cytoplasm] + pmet_r_3281 [lipid particle] -> H+ [lipid particle] + palmitoleate [lipid particle] + diglyceride (1-16:0, 2-18:1) [lipid particle] | several | - | TGL4 | -
TAG lipase (1-16:0, 2-18:1, 3-16:1), lipid particle (No3) | 2.2584e-05 prot_P40308 [cytoplasm] + pmet_r_3281 [lipid particle] -> H+ [lipid particle] + palmitoleate [lipid particle] + diglyceride (1-16:0, 2-18:1) [lipid particle] | several | - | TGL3 | -
TAG lipase (1-16:0, 2-18:1, 3-16:1), lipid particle (No4) | 2.2584e-05 prot_Q12043 [cytoplasm] + pmet_r_3281 [lipid particle] -> H+ [lipid particle] + palmitoleate [lipid particle] + diglyceride (1-16:0, 2-18:1) [lipid particle] | several | - | TGL5 | -
TAG lipase (1-16:0, 2-18:1, 3-18:0), lipid particle (arm) | triglyceride (1-16:0, 2-18:1, 3-18:0) + H2O -> pmet_r_3282 | lipid particle | - | LDH1 or TGL4 or TGL3 or TGL5 | -
TAG lipase (1-16:0, 2-18:1, 3-18:0), lipid particle (No1) | 2.2584e-05 prot_P38139 [cytoplasm] + pmet_r_3282 [lipid particle] -> H+ [lipid particle] + stearate [lipid particle] + diglyceride (1-16:0, 2-18:1) [lipid particle] | several | - | LDH1 | -
TAG lipase (1-16:0, 2-18:1, 3-18:0), lipid particle (No2) | 2.2584e-05 prot_P36165 [cytoplasm] + pmet_r_3282 [lipid particle] -> H+ [lipid particle] + stearate [lipid particle] + diglyceride (1-16:0, 2-18:1) [lipid particle] | several | - | TGL4 | -
TAG lipase (1-16:0, 2-18:1, 3-18:0), lipid particle (No3) | 2.2584e-05 prot_P40308 [cytoplasm] + pmet_r_3282 [lipid particle] -> H+ [lipid particle] + stearate [lipid particle] + diglyceride (1-16:0, 2-18:1) [lipid particle] | several | - | TGL3 | -
TAG lipase (1-16:0, 2-18:1, 3-18:0), lipid particle (No4) | 2.2584e-05 prot_Q12043 [cytoplasm] + pmet_r_3282 [lipid particle] -> H+ [lipid particle] + stearate [lipid particle] + diglyceride (1-16:0, 2-18:1) [lipid particle] | several | - | TGL5 | -
TAG lipase (1-16:0, 2-18:1, 3-18:1), lipid particle (arm) | triglyceride (1-16:0, 2-18:1, 3-18:1) + H2O -> pmet_r_3283 | lipid particle | - | LDH1 or TGL4 or TGL3 or TGL5 | -
TAG lipase (1-16:0, 2-18:1, 3-18:1), lipid particle (No1) | 2.2584e-05 prot_P38139 [cytoplasm] + pmet_r_3283 [lipid particle] -> H+ [lipid particle] + oleate [lipid particle] + diglyceride (1-16:0, 2-18:1) [lipid particle] | several | - | LDH1 | -
TAG lipase (1-16:0, 2-18:1, 3-18:1), lipid particle (No2) | 2.2584e-05 prot_P36165 [cytoplasm] + pmet_r_3283 [lipid particle] -> H+ [lipid particle] + oleate [lipid particle] + diglyceride (1-16:0, 2-18:1) [lipid particle] | several | - | TGL4 | -
TAG lipase (1-16:0, 2-18:1, 3-18:1), lipid particle (No3) | 2.2584e-05 prot_P40308 [cytoplasm] + pmet_r_3283 [lipid particle] -> H+ [lipid particle] + oleate [lipid particle] + diglyceride (1-16:0, 2-18:1) [lipid particle] | several | - | TGL3 | -
TAG lipase (1-16:0, 2-18:1, 3-18:1), lipid particle (No4) | 2.2584e-05 prot_Q12043 [cytoplasm] + pmet_r_3283 [lipid particle] -> H+ [lipid particle] + oleate [lipid particle] + diglyceride (1-16:0, 2-18:1) [lipid particle] | several | - | TGL5 | -
TAG lipase (1-16:1, 2-18:1, 3-16:0), lipid particle (arm) | triglyceride (1-16:1, 2-18:1, 3-16:0) + H2O -> pmet_r_3284 | lipid particle | - | LDH1 or TGL4 or TGL3 or TGL5 | -
TAG lipase (1-16:1, 2-18:1, 3-16:0), lipid particle (No1) | 2.2584e-05 prot_P38139 [cytoplasm] + pmet_r_3284 [lipid particle] -> H+ [lipid particle] + palmitate [lipid particle] + diglyceride (1-16:1, 2-18:1) [lipid particle] | several | - | LDH1 | -
TAG lipase (1-16:1, 2-18:1, 3-16:0), lipid particle (No2) | 2.2584e-05 prot_P36165 [cytoplasm] + pmet_r_3284 [lipid particle] -> H+ [lipid particle] + palmitate [lipid particle] + diglyceride (1-16:1, 2-18:1) [lipid particle] | several | - | TGL4 | -
TAG lipase (1-16:1, 2-18:1, 3-16:0), lipid particle (No3) | 2.2584e-05 prot_P40308 [cytoplasm] + pmet_r_3284 [lipid particle] -> H+ [lipid particle] + palmitate [lipid particle] + diglyceride (1-16:1, 2-18:1) [lipid particle] | several | - | TGL3 | -
TAG lipase (1-16:1, 2-18:1, 3-16:0), lipid particle (No4) | 2.2584e-05 prot_Q12043 [cytoplasm] + pmet_r_3284 [lipid particle] -> H+ [lipid particle] + palmitate [lipid particle] + diglyceride (1-16:1, 2-18:1) [lipid particle] | several | - | TGL5 | -
TAG lipase (1-16:1, 2-18:1, 3-16:1), lipid particle (arm) | triglyceride (1-16:1, 2-18:1, 3-16:1) + H2O -> pmet_r_3285 | lipid particle | - | LDH1 or TGL4 or TGL3 or TGL5 | -
TAG lipase (1-16:1, 2-18:1, 3-16:1), lipid particle (No1) | 2.2584e-05 prot_P38139 [cytoplasm] + pmet_r_3285 [lipid particle] -> H+ [lipid particle] + palmitoleate [lipid particle] + diglyceride (1-16:1, 2-18:1) [lipid particle] | several | - | LDH1 | -
TAG lipase (1-16:1, 2-18:1, 3-16:1), lipid particle (No2) | 2.2584e-05 prot_P36165 [cytoplasm] + pmet_r_3285 [lipid particle] -> H+ [lipid particle] + palmitoleate [lipid particle] + diglyceride (1-16:1, 2-18:1) [lipid particle] | several | - | TGL4 | -
TAG lipase (1-16:1, 2-18:1, 3-16:1), lipid particle (No3) | 2.2584e-05 prot_P40308 [cytoplasm] + pmet_r_3285 [lipid particle] -> H+ [lipid particle] + palmitoleate [lipid particle] + diglyceride (1-16:1, 2-18:1) [lipid particle] | several | - | TGL3 | -
TAG lipase (1-16:1, 2-18:1, 3-16:1), lipid particle (No4) | 2.2584e-05 prot_Q12043 [cytoplasm] + pmet_r_3285 [lipid particle] -> H+ [lipid particle] + palmitoleate [lipid particle] + diglyceride (1-16:1, 2-18:1) [lipid particle] | several | - | TGL5 | -
TAG lipase (1-16:1, 2-18:1, 3-18:0), lipid particle (arm) | triglyceride (1-16:1, 2-18:1, 3-18:0) + H2O -> pmet_r_3286 | lipid particle | - | LDH1 or TGL4 or TGL3 or TGL5 | -
TAG lipase (1-16:1, 2-18:1, 3-18:0), lipid particle (No1) | 2.2584e-05 prot_P38139 [cytoplasm] + pmet_r_3286 [lipid particle] -> H+ [lipid particle] + stearate [lipid particle] + diglyceride (1-16:1, 2-18:1) [lipid particle] | several | - | LDH1 | -
TAG lipase (1-16:1, 2-18:1, 3-18:0), lipid particle (No2) | 2.2584e-05 prot_P36165 [cytoplasm] + pmet_r_3286 [lipid particle] -> H+ [lipid particle] + stearate [lipid particle] + diglyceride (1-16:1, 2-18:1) [lipid particle] | several | - | TGL4 | -
TAG lipase (1-16:1, 2-18:1, 3-18:0), lipid particle (No3) | 2.2584e-05 prot_P40308 [cytoplasm] + pmet_r_3286 [lipid particle] -> H+ [lipid particle] + stearate [lipid particle] + diglyceride (1-16:1, 2-18:1) [lipid particle] | several | - | TGL3 | -
TAG lipase (1-16:1, 2-18:1, 3-18:0), lipid particle (No4) | 2.2584e-05 prot_Q12043 [cytoplasm] + pmet_r_3286 [lipid particle] -> H+ [lipid particle] + stearate [lipid particle] + diglyceride (1-16:1, 2-18:1) [lipid particle] | several | - | TGL5 | -
TAG lipase (1-16:1, 2-18:1, 3-18:1), lipid particle (arm) | triglyceride (1-16:1, 2-18:1, 3-18:1) + H2O -> pmet_r_3287 | lipid particle | - | LDH1 or TGL4 or TGL3 or TGL5 | -
TAG lipase (1-16:1, 2-18:1, 3-18:1), lipid particle (No1) | 2.2584e-05 prot_P38139 [cytoplasm] + pmet_r_3287 [lipid particle] -> H+ [lipid particle] + oleate [lipid particle] + diglyceride (1-16:1, 2-18:1) [lipid particle] | several | - | LDH1 | -
TAG lipase (1-16:1, 2-18:1, 3-18:1), lipid particle (No2) | 2.2584e-05 prot_P36165 [cytoplasm] + pmet_r_3287 [lipid particle] -> H+ [lipid particle] + oleate [lipid particle] + diglyceride (1-16:1, 2-18:1) [lipid particle] | several | - | TGL4 | -
TAG lipase (1-16:1, 2-18:1, 3-18:1), lipid particle (No3) | 2.2584e-05 prot_P40308 [cytoplasm] + pmet_r_3287 [lipid particle] -> H+ [lipid particle] + oleate [lipid particle] + diglyceride (1-16:1, 2-18:1) [lipid particle] | several | - | TGL3 | -
TAG lipase (1-16:1, 2-18:1, 3-18:1), lipid particle (No4) | 2.2584e-05 prot_Q12043 [cytoplasm] + pmet_r_3287 [lipid particle] -> H+ [lipid particle] + oleate [lipid particle] + diglyceride (1-16:1, 2-18:1) [lipid particle] | several | - | TGL5 | -
TAG lipase (1-18:0, 2-18:1, 3-16:0), lipid particle (arm) | triglyceride (1-18:0, 2-18:1, 3-16:0) + H2O -> pmet_r_3288 | lipid particle | - | LDH1 or TGL4 or TGL3 or TGL5 | -
TAG lipase (1-18:0, 2-18:1, 3-16:0), lipid particle (No1) | 2.2584e-05 prot_P38139 [cytoplasm] + pmet_r_3288 [lipid particle] -> H+ [lipid particle] + palmitate [lipid particle] + diglyceride (1-18:0, 2-18:1) [lipid particle] | several | - | LDH1 | -
TAG lipase (1-18:0, 2-18:1, 3-16:0), lipid particle (No2) | 2.2584e-05 prot_P36165 [cytoplasm] + pmet_r_3288 [lipid particle] -> H+ [lipid particle] + palmitate [lipid particle] + diglyceride (1-18:0, 2-18:1) [lipid particle] | several | - | TGL4 | -
TAG lipase (1-18:0, 2-18:1, 3-16:0), lipid particle (No3) | 2.2584e-05 prot_P40308 [cytoplasm] + pmet_r_3288 [lipid particle] -> H+ [lipid particle] + palmitate [lipid particle] + diglyceride (1-18:0, 2-18:1) [lipid particle] | several | - | TGL3 | -
TAG lipase (1-18:0, 2-18:1, 3-16:0), lipid particle (No4) | 2.2584e-05 prot_Q12043 [cytoplasm] + pmet_r_3288 [lipid particle] -> H+ [lipid particle] + palmitate [lipid particle] + diglyceride (1-18:0, 2-18:1) [lipid particle] | several | - | TGL5 | -
TAG lipase (1-18:0, 2-18:1, 3-16:1), lipid particle (arm) | triglyceride (1-18:0, 2-18:1, 3-16:1) + H2O -> pmet_r_3289 | lipid particle | - | LDH1 or TGL4 or TGL3 or TGL5 | -
TAG lipase (1-18:0, 2-18:1, 3-16:1), lipid particle (No1) | 2.2584e-05 prot_P38139 [cytoplasm] + pmet_r_3289 [lipid particle] -> H+ [lipid particle] + palmitoleate [lipid particle] + diglyceride (1-18:0, 2-18:1) [lipid particle] | several | - | LDH1 | -
TAG lipase (1-18:0, 2-18:1, 3-16:1), lipid particle (No2) | 2.2584e-05 prot_P36165 [cytoplasm] + pmet_r_3289 [lipid particle] -> H+ [lipid particle] + palmitoleate [lipid particle] + diglyceride (1-18:0, 2-18:1) [lipid particle] | several | - | TGL4 | -
TAG lipase (1-18:0, 2-18:1, 3-16:1), lipid particle (No3) | 2.2584e-05 prot_P40308 [cytoplasm] + pmet_r_3289 [lipid particle] -> H+ [lipid particle] + palmitoleate [lipid particle] + diglyceride (1-18:0, 2-18:1) [lipid particle] | several | - | TGL3 | -
TAG lipase (1-18:0, 2-18:1, 3-16:1), lipid particle (No4) | 2.2584e-05 prot_Q12043 [cytoplasm] + pmet_r_3289 [lipid particle] -> H+ [lipid particle] + palmitoleate [lipid particle] + diglyceride (1-18:0, 2-18:1) [lipid particle] | several | - | TGL5 | -
TAG lipase (1-18:0, 2-18:1, 3-18:0), lipid particle (arm) | triglyceride (1-18:0, 2-18:1, 3-18:0) + H2O -> pmet_r_3290 | lipid particle | - | LDH1 or TGL4 or TGL3 or TGL5 | -
TAG lipase (1-18:0, 2-18:1, 3-18:0), lipid particle (No1) | 2.2584e-05 prot_P38139 [cytoplasm] + pmet_r_3290 [lipid particle] -> H+ [lipid particle] + stearate [lipid particle] + diglyceride (1-18:0, 2-18:1) [lipid particle] | several | - | LDH1 | -
TAG lipase (1-18:0, 2-18:1, 3-18:0), lipid particle (No2) | 2.2584e-05 prot_P36165 [cytoplasm] + pmet_r_3290 [lipid particle] -> H+ [lipid particle] + stearate [lipid particle] + diglyceride (1-18:0, 2-18:1) [lipid particle] | several | - | TGL4 | -
TAG lipase (1-18:0, 2-18:1, 3-18:0), lipid particle (No3) | 2.2584e-05 prot_P40308 [cytoplasm] + pmet_r_3290 [lipid particle] -> H+ [lipid particle] + stearate [lipid particle] + diglyceride (1-18:0, 2-18:1) [lipid particle] | several | - | TGL3 | -
TAG lipase (1-18:0, 2-18:1, 3-18:0), lipid particle (No4) | 2.2584e-05 prot_Q12043 [cytoplasm] + pmet_r_3290 [lipid particle] -> H+ [lipid particle] + stearate [lipid particle] + diglyceride (1-18:0, 2-18:1) [lipid particle] | several | - | TGL5 | -
TAG lipase (1-18:0, 2-18:1, 3-18:1), lipid particle (arm) | triglyceride (1-18:0, 2-18:1, 3-18:1) + H2O -> pmet_r_3291 | lipid particle | - | LDH1 or TGL4 or TGL3 or TGL5 | -
TAG lipase (1-18:0, 2-18:1, 3-18:1), lipid particle (No1) | 2.2584e-05 prot_P38139 [cytoplasm] + pmet_r_3291 [lipid particle] -> H+ [lipid particle] + oleate [lipid particle] + diglyceride (1-18:0, 2-18:1) [lipid particle] | several | - | LDH1 | -
TAG lipase (1-18:0, 2-18:1, 3-18:1), lipid particle (No2) | 2.2584e-05 prot_P36165 [cytoplasm] + pmet_r_3291 [lipid particle] -> H+ [lipid particle] + oleate [lipid particle] + diglyceride (1-18:0, 2-18:1) [lipid particle] | several | - | TGL4 | -
TAG lipase (1-18:0, 2-18:1, 3-18:1), lipid particle (No3) | 2.2584e-05 prot_P40308 [cytoplasm] + pmet_r_3291 [lipid particle] -> H+ [lipid particle] + oleate [lipid particle] + diglyceride (1-18:0, 2-18:1) [lipid particle] | several | - | TGL3 | -
TAG lipase (1-18:0, 2-18:1, 3-18:1), lipid particle (No4) | 2.2584e-05 prot_Q12043 [cytoplasm] + pmet_r_3291 [lipid particle] -> H+ [lipid particle] + oleate [lipid particle] + diglyceride (1-18:0, 2-18:1) [lipid particle] | several | - | TGL5 | -
TAG lipase (1-18:1, 2-18:1, 3-16:0), lipid particle (arm) | triglyceride (1-18:1, 2-18:1, 3-16:0) + H2O -> pmet_r_3292 | lipid particle | - | LDH1 or TGL4 or TGL3 or TGL5 | -
TAG lipase (1-18:1, 2-18:1, 3-16:0), lipid particle (No1) | 2.2584e-05 prot_P38139 [cytoplasm] + pmet_r_3292 [lipid particle] -> H+ [lipid particle] + palmitate [lipid particle] + diglyceride (1-18:1, 2-18:1) [lipid particle] | several | - | LDH1 | -
TAG lipase (1-18:1, 2-18:1, 3-16:0), lipid particle (No2) | 2.2584e-05 prot_P36165 [cytoplasm] + pmet_r_3292 [lipid particle] -> H+ [lipid particle] + palmitate [lipid particle] + diglyceride (1-18:1, 2-18:1) [lipid particle] | several | - | TGL4 | -
TAG lipase (1-18:1, 2-18:1, 3-16:0), lipid particle (No3) | 2.2584e-05 prot_P40308 [cytoplasm] + pmet_r_3292 [lipid particle] -> H+ [lipid particle] + palmitate [lipid particle] + diglyceride (1-18:1, 2-18:1) [lipid particle] | several | - | TGL3 | -
TAG lipase (1-18:1, 2-18:1, 3-16:0), lipid particle (No4) | 2.2584e-05 prot_Q12043 [cytoplasm] + pmet_r_3292 [lipid particle] -> H+ [lipid particle] + palmitate [lipid particle] + diglyceride (1-18:1, 2-18:1) [lipid particle] | several | - | TGL5 | -
TAG lipase (1-18:1, 2-18:1, 3-16:1), lipid particle (arm) | triglyceride (1-18:1, 2-18:1, 3-16:1) + H2O -> pmet_r_3293 | lipid particle | - | LDH1 or TGL4 or TGL3 or TGL5 | -
TAG lipase (1-18:1, 2-18:1, 3-16:1), lipid particle (No1) | 2.2584e-05 prot_P38139 [cytoplasm] + pmet_r_3293 [lipid particle] -> H+ [lipid particle] + palmitoleate [lipid particle] + diglyceride (1-18:1, 2-18:1) [lipid particle] | several | - | LDH1 | -
TAG lipase (1-18:1, 2-18:1, 3-16:1), lipid particle (No2) | 2.2584e-05 prot_P36165 [cytoplasm] + pmet_r_3293 [lipid particle] -> H+ [lipid particle] + palmitoleate [lipid particle] + diglyceride (1-18:1, 2-18:1) [lipid particle] | several | - | TGL4 | -
TAG lipase (1-18:1, 2-18:1, 3-16:1), lipid particle (No3) | 2.2584e-05 prot_P40308 [cytoplasm] + pmet_r_3293 [lipid particle] -> H+ [lipid particle] + palmitoleate [lipid particle] + diglyceride (1-18:1, 2-18:1) [lipid particle] | several | - | TGL3 | -
TAG lipase (1-18:1, 2-18:1, 3-16:1), lipid particle (No4) | 2.2584e-05 prot_Q12043 [cytoplasm] + pmet_r_3293 [lipid particle] -> H+ [lipid particle] + palmitoleate [lipid particle] + diglyceride (1-18:1, 2-18:1) [lipid particle] | several | - | TGL5 | -
TAG lipase (1-18:1, 2-18:1, 3-18:0), lipid particle (arm) | triglyceride (1-18:1, 2-18:1, 3-18:0) + H2O -> pmet_r_3294 | lipid particle | - | LDH1 or TGL4 or TGL3 or TGL5 | -
TAG lipase (1-18:1, 2-18:1, 3-18:0), lipid particle (No1) | 2.2584e-05 prot_P38139 [cytoplasm] + pmet_r_3294 [lipid particle] -> H+ [lipid particle] + stearate [lipid particle] + diglyceride (1-18:1, 2-18:1) [lipid particle] | several | - | LDH1 | -
TAG lipase (1-18:1, 2-18:1, 3-18:0), lipid particle (No2) | 2.2584e-05 prot_P36165 [cytoplasm] + pmet_r_3294 [lipid particle] -> H+ [lipid particle] + stearate [lipid particle] + diglyceride (1-18:1, 2-18:1) [lipid particle] | several | - | TGL4 | -
TAG lipase (1-18:1, 2-18:1, 3-18:0), lipid particle (No3) | 2.2584e-05 prot_P40308 [cytoplasm] + pmet_r_3294 [lipid particle] -> H+ [lipid particle] + stearate [lipid particle] + diglyceride (1-18:1, 2-18:1) [lipid particle] | several | - | TGL3 | -
TAG lipase (1-18:1, 2-18:1, 3-18:0), lipid particle (No4) | 2.2584e-05 prot_Q12043 [cytoplasm] + pmet_r_3294 [lipid particle] -> H+ [lipid particle] + stearate [lipid particle] + diglyceride (1-18:1, 2-18:1) [lipid particle] | several | - | TGL5 | -
TAG lipase (1-18:1, 2-18:1, 3-18:1), lipid particle (arm) | triglyceride (1-18:1, 2-18:1, 3-18:1) + H2O -> pmet_r_3295 | lipid particle | - | LDH1 or TGL4 or TGL3 or TGL5 | -
TAG lipase (1-18:1, 2-18:1, 3-18:1), lipid particle (No1) | 2.2584e-05 prot_P38139 [cytoplasm] + pmet_r_3295 [lipid particle] -> H+ [lipid particle] + oleate [lipid particle] + diglyceride (1-18:1, 2-18:1) [lipid particle] | several | - | LDH1 | -